A KEGG organism pathway
Organism: Pectobacterium parmentieri WPP163 (Prokaryotes > Bacteria > Enterobacteria > Pectobacterium)
Derived from the reference map by orthology, which does not show that the pathway is active here.

Reaction sequence 1
1) Sulfate => Adenylyl sulfate. ATP + Sulfate <=> Diphosphate + Adenylyl sulfate (R00529, EC 2.7.7.4). Catalysed by sulfate adenylyltransferase subunit 1: Pecwa_3517; sulfate adenylyltransferase subunit 2: Pecwa_3518.
2) Adenylyl sulfate => 3'-Phosphoadenylyl sulfate. ATP + Adenylyl sulfate <=> ADP + 3'-Phosphoadenylyl sulfate (R00509, EC 2.7.1.25). Catalysed by adenylylsulfate kinase: Pecwa_3516.
3) 3'-Phosphoadenylyl sulfate => Sulfite. Thioredoxin + 3'-Phosphoadenylyl sulfate <=> Thioredoxin disulfide + Sulfite + Adenosine 3',5'-bisphosphate (R02021, EC 1.8.4.8). Catalysed by phosphoadenosine phosphosulfate reductase: Pecwa_3525.
4) Sulfite => Hydrogen sulfide. Hydrogen sulfide + 3 NADP+ + 3 H2O <=> Sulfite + 3 NADPH + 3 H+ (R00858, EC 1.8.1.2). Catalysed by sulfite reductase (NADPH) flavoprotein alpha-component: Pecwa_0773, Pecwa_3527; sulfite reductase (NADPH) hemoprotein beta-component: Pecwa_3526.

Further reactions
Hydrogen sulfide => L-Cysteine. O-Acetyl-L-serine + Hydrogen sulfide <=> L-Cysteine + Acetate (R00897, EC 2.5.1.47). Catalysed by cysteine synthase: Pecwa_3256.

This pathway is Sulfur cycle - Pectobacterium parmentieri WPP163.
KEGG pathway pwa01320
Class: Pathway map

Modules complete in this genome
Cysteine biosynthesis, serine => cysteine (M00021)
Assimilatory sulfate reduction, sulfate => H2S (M00176)
